Escherichia coli str. K-12 substr. MG1655 (matthiaskoenig/cy3sbml): Lipopolysaccharide Biosynthesis / Recycling
Organism: Escherichia coli str. K-12 substr. MG1655
20 reactions and 16 genes.
The model file names no subsystems; reactions are grouped by the subsystem or pathway that their identifiers have in BiGG, VMH, KEGG or MetaCyc, so a group may be only a fragment of its pathway.

reaction | equation | compartment | EC | gene rule | PMID
KDOPS: 3-deoxy -D-manno-octulosonic -acid 8-phosphate synthase | H2O + Phosphoenolpyruvate + D-Arabinose 5-phosphate => Phosphate + 3-Deoxy-D-manno-octulosonate 8-phosphate | cytosol | 2.5.1.55 | kdsA | -
KDOPP: 3-deoxy-manno-octulosonate-8-phosphatase | H2O + 3-Deoxy-D-manno-octulosonate 8-phosphate => 3-Deoxy-D-manno-2-octulosonate + Phosphate | cytosol | 3.1.3.45 | - | -
KDOCT2: 3-deoxy-manno-octulosonate cytidylyltransferase | 3-Deoxy-D-manno-2-octulosonate + CTP => Diphosphate + CMP-3-deoxy-D-manno-octulosonate | cytosol | 2.7.7.38 | kdsB | -
MOAT: 3-deoxy-D-manno-octulosonic acid transferase | 2,3,2'3'-Tetrakis(beta-hydroxymyristoyl)-D-glucosaminyl-1,6-beta-D-glucosamine 1,4'-bisphosphate + CMP-3-deoxy-D-manno-octulosonate => H+ + CMP + KDO-lipid IV(A) | cytosol | 2.4.99.12 | waaA | -
MOAT2: 3-deoxy-D-manno-octulosonic acid transferase | KDO-lipid IV(A) + CMP-3-deoxy-D-manno-octulosonate => KDO(2)-lipid IV(A) + H+ + CMP | cytosol | 2.4.99.13 | waaA | -
EDTXS1: Endotoxin Synthesis (lauroyl transferase) | KDO(2)-lipid IV(A) + Dodecanoyl-ACP (n-C12:0ACP) => acyl carrier protein + KDO(2)-lipid IV(A) with laurate | cytosol | 2.3.1.241 | lpxL | -
UAGAAT: UDP-N-acetylglucosamine acyltransferase | UDP-N-acetyl-D-glucosamine + (R)-3-Hydroxytetradecanoyl-[acyl-carrier protein] <=> acyl carrier protein + UDP-3-O-(3-hydroxytetradecanoyl)-N-acetylglucosamine | cytosol | 2.3.1.129 | lpxA | -
UHGADA: UDP-3-O-acetylglucosamine deacetylase | H2O + UDP-3-O-(3-hydroxytetradecanoyl)-N-acetylglucosamine => Acetate + UDP-3-O-(3-hydroxytetradecanoyl)-D-glucosamine | cytosol | 3.5.1.108 | lpxC | -
U23GAAT: UDP-3-O-(3-hydroxymyristoyl)glucosamine acyltransferase | (R)-3-Hydroxytetradecanoyl-[acyl-carrier protein] + UDP-3-O-(3-hydroxytetradecanoyl)-D-glucosamine => acyl carrier protein + H+ + UDP-2,3-bis(3-hydroxytetradecanoyl)glucosamine | cytosol | 2.3.1.191 | lpxD | -
LPADSS: Lipid A disaccaride synthase | 2,3-Bis(3-hydroxytetradecanoyl)-beta-D-glucosaminyl 1-phosphate + UDP-2,3-bis(3-hydroxytetradecanoyl)glucosamine => Lipid A Disaccharide + UDP + H+ | cytosol | 2.4.1.182 | lpxB | -
TDSK: Tetraacyldisaccharide 4'kinase | Lipid A Disaccharide + ATP => H+ + ADP + 2,3,2'3'-Tetrakis(beta-hydroxymyristoyl)-D-glucosaminyl-1,6-beta-D-glucosamine 1,4'-bisphosphate | cytosol | 2.7.1.130 | lpxK | -
USHD: UDP-sugar hydrolase | H2O + UDP-2,3-bis(3-hydroxytetradecanoyl)glucosamine => 2 H+ + UMP + 2,3-Bis(3-hydroxytetradecanoyl)-beta-D-glucosaminyl 1-phosphate | cytosol | 3.6.1.54 | ushA | -
EDTXS2: Endotoxin Synthesis (myristoyl transferase) | KDO(2)-lipid IV(A) with laurate + Myristoyl-ACP (n-C14:0ACP) => acyl carrier protein + KDO(2)-lipid (A) | cytosol | 2.3.1.243 | lpxM | -
EDTXS3: Endotoxin Synthesis (palmitoleoyl ACP) | KDO(2)-lipid IV(A) + cis-hexadec-9-enoyl-[acyl-carrier protein] (n-C16:1) => acyl carrier protein + KDO(2)-lipid IV(A) with palmitoleoyl | cytosol | - | lpxP | -
EDTXS4: Endotoxin Synthesis (myristoyl transferase) | Myristoyl-ACP (n-C14:0ACP) + KDO(2)-lipid IV(A) with palmitoleoyl => acyl carrier protein + cold adapted KDO(2)-lipid (A) | cytosol | - | lpxM | -
S7PI: sedoheptulose 7-phosphate isomerase | Sedoheptulose 7-phosphate => D-Glycero-D-manno-heptose 7-phosphate | cytosol | 5.3.1.28 | gmhA | -
GMHEPK: D-glycero-D-manno-heptose 7-phosphate kinase | ATP + D-Glycero-D-manno-heptose 7-phosphate => D-Glycero-D-manno-heptose 1,7-bisphosphate + H+ + ADP | cytosol | - | hldE | -
GMHEPPA: D-glycero-D-manno-heptose 1,7-bisphosphate phosphatase | H2O + D-Glycero-D-manno-heptose 1,7-bisphosphate => D-Glycero-D-manno-heptose 1-phosphate + Phosphate | cytosol | - | gmhB | -
GMHEPAT: D-glycero-D-manno-hepose 1-phosphate adenyltransferase | D-Glycero-D-manno-heptose 1-phosphate + H+ + ATP => ADP-D-glycero-D-manno-heptose + Diphosphate | cytosol | 2.7.7.70 | hldE | -
AGMHE: ADP-D-glycero-D-manno-heptose epimerase | ADP-D-glycero-D-manno-heptose => ADP-L-glycero-D-manno-heptose | cytosol | 5.1.3.20 | rfaD | -

Genes: rfaD, lpxL, lpxM, lpxP, hldE, gmhB, kdsB, kdsA, lpxB, waaA, gmhA, lpxK, lpxD, lpxA, lpxC, ushA